glutaminyl-tRNAgln biosynthesis via transamidation in an organism or community that the file does not name
Subsystem of B_longum_NCC2705 (cumbof/muODE), a genome-scale metabolic model of an organism or community that the file does not name. It holds 5 reactions and 3 genes.

- H2O + L-Glutamine => L-Glutamate + NH3 in the cytosol. L-Glutamine amidohydrolase (EC 3.5.1.38, 3.5.1.2), encoded by NC_004307_2_139. KEGG R00256; MetaNetX MNXR100030.
- ATP + L-Glutamate + tRNA-Glu => H+ + AMP + PPi + L-Glutamyl-tRNA-Glu in the cytosol. L-Glutamate:tRNA(Glu) ligase (AMP-forming) (EC 6.1.1.17), encoded by NC_004307_2_1193. KEGG R05578; MetaNetX MNXR100295.
- H2O + L-Asparagine => NH3 + L-Aspartate in the cytosol. L-Asparagine amidohydrolase (EC 3.5.1.38, 3.5.1.2), encoded by NC_004307_2_139. KEGG R00485; MetaNetX MNXR96056.
- L-Aspartate => NH3 + Fumarate in the cytosol. L-Aspartate ammonia-lyase (EC 3.5.1.38, 3.5.1.2), encoded by NC_004307_2_139 or NC_004307_2_1061. KEGG R00490; MetaNetX MNXR96099.
- H2O + D-Glutamine => NH3 + D-Glutamate in the cytosol. D-Glutamine amidohydrolase (EC 3.5.1.38, 3.5.1.2), encoded by NC_004307_2_139. KEGG R01579; MetaNetX MNXR107063.

Genes: NC_004307_2_139, NC_004307_2_1061, NC_004307_2_1193